Ubiquinone and other terpenoid-quinone biosynthesis in Tannerella forsythia 92A2
Subsystem of KBase model GCF_000238215.1, a genome-scale metabolic model of Tannerella forsythia 92A2. It holds 14 reactions and 12 genes.
The model file names no subsystems; reactions are grouped by the subsystem or pathway that their identifiers have in BiGG, VMH, KEGG or MetaCyc, so a group may be only a fragment of its pathway.

reaction | equation | compartment | EC | gene rule | PMID
L-Tyrosine:2-oxoglutarate aminotransferase | 2-Oxoglutarate + L-Tyrosine ⇌ L-Glutamate + p-hydroxyphenylpyruvate | cytosol | 2.6.1.1, 2.6.1.5, 2.6.1.57 | (BFO_RS12620 and BFO_RS07260 and BFO_RS07335 and BFO_RS12605) or BFO_RS07335 | -
Chorismate hydroxymutase | Chorismate ⇌ Isochorismate | cytosol | 5.4.4.2, 5.4.99.6 | (BFO_RS13210 and BFO_RS08495) or (BFO_RS13210 and BFO_RS08495) | -
2-succinyl-5-enolpyruvyl-6-hydroxy-3-cyclohexene-1-carboxylate synthase | 2-Oxoglutarate + H+ + Isochorismate → CO2 + 2-Succinyl-5-enolpyruvyl-6-hydroxy-3-cyclohexene-1-carboxylate | cytosol | 2.2.1.9 | menD [BFO_RS13205] and menD [BFO_RS08500] | -
2-succinyl-6-hydroxy-2,4-cyclohexadiene-1-carboxylate synthase | 2-Succinyl-5-enolpyruvyl-6-hydroxy-3-cyclohexene-1-carboxylate → Pyruvate + SHCHC | cytosol | 4.2.99.20 | - | -
(1R,6R)-6-hydroxy-2-succinylcyclohexa-2,4-diene-1-carboxylate hydrolyase (2-succinylbenzoate-forming) | SHCHC → H2O + Succinylbenzoate | cytosol | 4.2.1.113 | BFO_RS08510 and BFO_RS13195 | -
O-Succinylbenzoate:CoA ligase (AMP-forming) | ATP + CoA + Succinylbenzoate → PPi + AMP + H+ + Succinylbenzoyl-CoA | cytosol | 6.2.1.26 | BFO_RS08515 and BFO_RS13190 | -
O-Succinylbenzoyl-CoA 1,4-dihydroxy-2-naphthoate-lyase | Succinylbenzoyl-CoA → CoA + 1-4-Dihydroxy-2-naphthoate | cytosol | 4.1.3.36 | menB [BFO_RS13200] and menB [BFO_RS08505] | -
4-(2-carboxyphenyl)-4-oxobutanoyl-CoA dehydratase (cyclizing) | H+ + Succinylbenzoyl-CoA → H2O + 1,4-Dihydroxy-2-naphthoyl-CoA | cytosol | 4.1.3.36 | menB [BFO_RS13200] and menB [BFO_RS08505] | -
S-adenosyl-L-methionine:3-(all-trans-octaprenyl)benzene-1,2-diol 2-O-methyltransferase | S-Adenosyl-L-methionine + 2-Octaprenyl-6-hydroxyphenol → S-Adenosyl-homocysteine + H+ + 2-Octaprenyl-6-methoxyphenol | cytosol | 2.1.1.222 | - | -
all-trans-octaprenyl-diphosphate:4-hydroxybenzoate 3-octaprenyltransferase | 4-Hydroxybenzoate + Farnesylfarnesylgeraniol → PPi + H+ + 3-Octaprenyl-4-hydroxybenzoate | cytosol | 2.5.1.-, 2.5.1.39 | - | -
3-octaprenyl-4-hydroxybenzoate carboxy-lyase | H+ + 3-Octaprenyl-4-hydroxybenzoate → CO2 + 2-Octaprenylphenol | cytosol | 4.1.1.- | - | -
rxn03397_c0 | S-Adenosyl-L-methionine + 2-Octaprenyl-6-methoxy-1,4-benzoquinone → S-Adenosyl-homocysteine + H+ + 2-Octaprenyl-3-methyl-6-methoxy-1,4-benzoquinone | cytosol | 2.1.1.201 | - | -
2-Octaprenyl-3-methyl-6-methoxy-1,4-benzoquinone ,NADPH2:oxygen oxidoreductase | NADPH + O2 + H+ + 2-Octaprenyl-3-methyl-6-methoxy-1,4-benzoquinone → H2O + NADP + 2-Octaprenyl-3-methyl-5-hydroxy-6-methoxy-1,4-benzoquinone | cytosol | 1.14.13.- | - | -
3-demethylubiquinone-9 3-o-methyltransferase | S-Adenosyl-L-methionine + 2-Octaprenyl-3-methyl-5-hydroxy-6-methoxy-1,4-benzoquinone → S-Adenosyl-homocysteine + H+ + Ubiquinone-8 | cytosol | 2.1.1.64 | - | -